Purine metabolism in an organism or community that the file does not name
Subsystem of Model Exported from COBRA Toolbox (emilpaulitz/PCM), a genome-scale metabolic model of an organism or community that the file does not name. It holds 56 reactions and 25 genes.

- (2S)-2-[5-amino-1-(5-O-phosphonato-beta-D-ribosyl)imidazole-4-carboxamido]succinate + 1.82533 prot_G00345 => 5-amino-1-(5-phospho-D-ribosyl)imidazole-4-carboxamide + Fumarate in the chloroplast. 1-(5'-phosphoribosyl)-5-amino-4-(N-succinocarboxamide)-imidazole AMP-lyase (EC 4.3.2.2), encoded by ATSus_1_1G41520.
- (2S)-2-[5-amino-1-(5-O-phosphonato-beta-D-ribosyl)imidazole-4-carboxamido]succinate + 1.85419 prot_G01046 => 5-amino-1-(5-phospho-D-ribosyl)imidazole-4-carboxamide + Fumarate in the chloroplast. 1-(5'-phosphoribosyl)-5-amino-4-(N-succinocarboxamide)-imidazole AMP-lyase (EC 4.3.2.2), encoded by ATSus_1_4G25750.
- Aspartate + Inosine 5-Monophosphate + Guanosine triphosphate + 2.22742 prot_G00926 => Orthophosphate + 2 H+, proton + adenylo-succinate + Guanosine diphosphate in the chloroplast. IMP_L-Aspartate ligase (EC 6.3.4.4), encoded by ATSus_1_3G53190.
- Adenosine 5-monophosphate + H2O, water + H+, proton + 0.447505 prot_standard => Inosine 5-Monophosphate + Ammonia in the chloroplast. AMP aminohydrolase (EC 3.5.4.17, 3.5.4.6), no gene assigned. Evidence and GPR from Uniprot or BRENDA
- H2O, water + Inosine 5-Monophosphate + 1.74832 prot_G00649 => 5-Formamidoimidazole-4-carboxamide ribotide in the chloroplast. IMP 1,2-hydrolase (decyclizing) (EC 3.5.4.10), encoded by ATSus_1_2G34090.
- 5-Formamidoimidazole-4-carboxamide ribotide + 1.74832 prot_G00649 => H2O, water + Inosine 5-Monophosphate in the chloroplast. IMP 1,2-hydrolase (decyclizing) (reversible) (EC 3.5.4.10), encoded by ATSus_1_2G34090.
- H2O, water + Adenosine 5-triphosphate + 0.447505 prot_standard => Adenosine 5-monophosphate + Diphosphate, Pyrophosphate + H+, proton in the chloroplast. ATP pyrophosphohydrolase (EC 3.1.4.1, 3.6.1.8, 3.6.1.9), no gene assigned.
- Adenosine 5-monophosphate + Adenosine 5-triphosphate + 0.0174127 prot_G01319 => 2 Adenosine 5-diphosphate in the chloroplast. ATP:AMP phosphotransferase (EC 2.7.4.3), encoded by ATSus_1_5G35520.
- 2 Adenosine 5-diphosphate + 0.0174127 prot_G01319 => Adenosine 5-monophosphate + Adenosine 5-triphosphate in the chloroplast. ATP:AMP phosphotransferase (reversible) (EC 2.7.4.3), encoded by ATSus_1_5G35520.
- Adenosine 5-monophosphate + H2O, water + 0.447505 prot_standard => Orthophosphate + Adenosine in the chloroplast. adenosine 5'-monophosphate phosphohydrolase (EC 3.1.3.5), no gene assigned. Evidence and GPR from Uniprot or BRENDA
- Adenosine 5-triphosphate + Adenosine + 0.447505 prot_standard => Adenosine 5-monophosphate + Adenosine 5-diphosphate + H+, proton in the chloroplast. ATP:adenosine 5'-phosphotransferase (EC 2.7.1.20), no gene assigned. Evidence and GPR from Uniprot or BRENDA
- Adenosine 5-monophosphate + Diphosphate, Pyrophosphate + 0.0271564 prot_P31166 => Adenine + 5-Phosphoribosyl 1-pyrophosphate in the chloroplast. AMP:diphosphate phospho-D-ribosyltransferase (EC 2.4.2.7), encoded by At1g27450.
- Adenine + 5-Phosphoribosyl 1-pyrophosphate + 0.785876 prot_P31166 => Adenosine 5-monophosphate + Diphosphate, Pyrophosphate in the chloroplast. AMP:diphosphate phospho-D-ribosyltransferase (reversible) (EC 2.4.2.7), encoded by At1g27450.
- Diphosphate, Pyrophosphate + H+, proton + Guanosine diphosphate + 0.447505 prot_standard => H2O, water + Guanosine 3',5'-bis(diphosphate) in the chloroplast. guanosine-3',5'-bis(diphosphate) 3'-diphosphohydrolase (reversible) (EC 3.1.7.2), no gene assigned. Evidence and GPR from Uniprot or BRENDA
- H2O, water + Guanosine triphosphate + 0.447505 prot_standard => Orthophosphate + H+, proton + Guanosine diphosphate in the chloroplast. GTP phosphohydrolase (EC 3.6.1.5, 3.6.5.1, 3.6.5.2, 3.6.5.3), no gene assigned. Imported from aragem model, gpr from Uniprot
- Adenosine 5-diphosphate + 2 H+, proton + Guanosine diphosphate + 0.126103 prot_Q94JM2 => Adenosine 5-triphosphate + GMP in the chloroplast. ATP:GMP phosphotransferase (reversible) (EC 2.7.4.8), encoded by At3g06200. Imported from aragem model, gpr from Uniprot
- Adenosine 5-triphosphate + Guanosine diphosphate + 0.00284732 prot_G01516 => Adenosine 5-diphosphate + Guanosine triphosphate in the chloroplast. ATP:GDP phosphotransferase (EC 2.7.4.6), encoded by ATSus_1_5G61830.
- Adenosine 5-diphosphate + ITP + 0.00284732 prot_G01516 => Adenosine 5-triphosphate + H+, proton + IDP in the chloroplast. ATP:IDP phosphotransferase (reversible) (EC 2.7.4.6), encoded by ATSus_1_5G61830.
- Adenosine 5-triphosphate + GMP + 0.126103 prot_Q94JM2 => Adenosine 5-diphosphate + 2 H+, proton + Guanosine diphosphate in the chloroplast. ATP:GMP phosphotransferase (EC 2.7.4.8), encoded by At3g06200. Imported from aragem model, gpr from Uniprot
- Adenosine 5-diphosphate + Thioredoxin + 0.447505 prot_standard => H2O, water + dADP + Thioredoxin disulfide in the chloroplast. 2'-deoxyadenosine 5'-diphosphate:oxidized-thioredoxin 2'-oxidoreductase (EC 1.17.4.1), no gene assigned. Evidence and GPR from Uniprot or BRENDA
- H2O, water + Guanosine 3',5'-bis(diphosphate) + 0.447505 prot_standard => Diphosphate, Pyrophosphate + H+, proton + Guanosine diphosphate in the chloroplast. guanosine-3',5'-bis(diphosphate) 3'-diphosphohydrolase (EC 3.1.7.2), no gene assigned. Evidence and GPR from Uniprot or BRENDA
- Diphosphate, Pyrophosphate + Glutamate + 5-phospho-beta-D-ribosylaminium + 0.00689183 prot_G00586 => H2O, water + Glutamine + 5-Phosphoribosyl 1-pyrophosphate in the chloroplast. 5-phosphoribosylamine:diphosphate phospho-alpha-D-ribosyltransferase (glutamate-amidating) (EC 2.4.2.14), encoded by ATSus_1_2G16630.
- H2O, water + ADP-ribose + 71.2824 prot_P93740 => Adenosine 5-monophosphate + 4 H+, proton + D-Ribose 5-phosphate in the chloroplast. ADP-ribose ribophosphohydrolase (EC 3.6.1.13, 3.6.1.21, 3.6.1.53), encoded by At2g42070. Imported from aragem model, gpr from Uniprot
- Adenosine 5-triphosphate + 3 H+, proton + Adenosine 5-phosphosulfate + 0.165483 prot_Q43295 => Adenosine 5-diphosphate + 3'-Phosphoadenylyl sulfate in the chloroplast. ATP:adenylylsulfate 3'-phosphotransferase (EC 2.7.1.25), encoded by At2g14750. Imported from aragem model, gpr from Uniprot
- Adenosine 5-triphosphate + 3 H+, proton + Adenosine 5-phosphosulfate + 0.17765 prot_O49196 => Adenosine 5-diphosphate + 3'-Phosphoadenylyl sulfate in the chloroplast. ATP:adenylylsulfate 3'-phosphotransferase (EC 2.7.1.25), encoded by At4g39940. Imported from aragem model, gpr from Uniprot
- Adenosine 5-triphosphate + 3 H+, proton + Adenosine 5-phosphosulfate + 0.18925 prot_Q84JF0 => Adenosine 5-diphosphate + 3'-Phosphoadenylyl sulfate in the chloroplast. ATP:adenylylsulfate 3'-phosphotransferase (EC 2.7.1.25), encoded by At5g67520. Imported from aragem model, gpr from Uniprot
- Adenosine 5-triphosphate + H+, proton + IDP + 0.00284732 prot_G01516 => Adenosine 5-diphosphate + ITP in the chloroplast. ATP:IDP phosphotransferase (EC 2.7.4.6), encoded by ATSus_1_5G61830.
- 2 H+, proton + D-Ribose 5-phosphate + 0.0474518 prot_Q9SCY0 => alpha-D-Ribose 1-phosphate in the chloroplast. D-Ribose 1,5-phosphomutase (reversible) (EC 5.4.2.2), encoded by At5g51820.
- alpha-D-Ribose 1-phosphate + 0.0474518 prot_Q9SCY0 => 2 H+, proton + D-Ribose 5-phosphate in the chloroplast. D-Ribose 1,5-phosphomutase (EC 5.4.2.2), encoded by At5g51820.
- H2O, water + H+, proton + Inosine 5-Monophosphate + NAD+ + 0.447505 prot_standard => NADH + Xanthosine 5'-phosphate in the chloroplast. IMP:NAD+ oxidoreductase (EC 1.1.1.205), no gene assigned. Evidence and GPR from Uniprot or BRENDA
- NADH + Xanthosine 5'-phosphate + 0.447505 prot_standard => H2O, water + H+, proton + Inosine 5-Monophosphate + NAD+ in the chloroplast. IMP:NAD+ oxidoreductase (reversible) (EC 1.1.1.205), no gene assigned. Evidence and GPR from Uniprot or BRENDA
- H2O, water + ADP-ribose + 79.2917 prot_Q9SZ63 => Adenosine 5-monophosphate + 4 H+, proton + D-Ribose 5-phosphate in the chloroplast. ADP-ribose ribophosphohydrolase (EC 3.6.1.13, 3.6.1.21, 3.6.1.53), encoded by At4g11980. Imported from aragem model, gpr from Uniprot
- Adenosine 5-triphosphate + H+, proton + Guanosine + 0.447505 prot_standard => Adenosine 5-diphosphate + GMP in the chloroplast. ATP:guanosine 5'-phosphotransferase (EC 2.7.1.73), no gene assigned. Evidence and GPR from Uniprot or BRENDA
- H2O, water + GMP + 0.447505 prot_standard => Orthophosphate + 2 H+, proton + Guanosine in the chloroplast. guanosine 5'-monophosphate phosphohydrolase (EC 3.1.3.5), no gene assigned. Evidence and GPR from Uniprot or BRENDA
- Adenosine 5-triphosphate + H+, proton + dGDP + 0.00342846 prot_O49203 => Adenosine 5-diphosphate + dGTP in the chloroplast. ATP:dGDP phosphotransferase (EC 2.7.4.6), encoded by At4g11010.
- Adenosine 5-triphosphate + H+, proton + dGDP + 0.00343365 prot_Q8LAH8 => Adenosine 5-diphosphate + dGTP in the chloroplast. ATP:dGDP phosphotransferase (EC 2.7.4.6), encoded by At4g23900.
- Adenosine 5-triphosphate + H+, proton + dGDP + 0.00340394 prot_O64903 => Adenosine 5-diphosphate + dGTP in the chloroplast. ATP:dGDP phosphotransferase (EC 2.7.4.6), encoded by At5g63310.
- 3 H+, proton + Thioredoxin + Guanosine diphosphate + 0.447505 prot_standard => H2O, water + Thioredoxin disulfide + dGDP in the chloroplast. 2'-deoxyguanosine 5'-diphosphate:oxidized-thioredoxin 2'-oxidoreductase (EC 1.17.4.1), no gene assigned. Evidence and GPR from Uniprot or BRENDA
- H2O, water + Glutamine + 5-Phosphoribosyl 1-pyrophosphate + 0.00689183 prot_G00586 => Diphosphate, Pyrophosphate + Glutamate + 5-phospho-beta-D-ribosylaminium in the chloroplast. 5-phosphoribosylamine:diphosphate phospho-alpha-D-ribosyltransferase (glutamate-amidating) (reversible) (EC 2.4.2.14), encoded by ATSus_1_2G16630.
- Diphosphate, Pyrophosphate + Glutamate + 5-phospho-beta-D-ribosylaminium + 0.00679928 prot_G01169 => H2O, water + Glutamine + 5-Phosphoribosyl 1-pyrophosphate in the chloroplast. 5-phosphoribosylamine:diphosphate phospho-alpha-D-ribosyltransferase (glutamate-amidating) (EC 2.4.2.14), encoded by ATSus_1_4G42090.
- H2O, water + Glutamine + 5-Phosphoribosyl 1-pyrophosphate + 0.00679928 prot_G01169 => Diphosphate, Pyrophosphate + Glutamate + 5-phospho-beta-D-ribosylaminium in the chloroplast. 5-phosphoribosylamine:diphosphate phospho-alpha-D-ribosyltransferase (glutamate-amidating) (reversible) (EC 2.4.2.14), encoded by ATSus_1_4G42090.
- Diphosphate, Pyrophosphate + Glutamate + 5-phospho-beta-D-ribosylaminium + 0.00647396 prot_G01141 => H2O, water + Glutamine + 5-Phosphoribosyl 1-pyrophosphate in the chloroplast. 5-phosphoribosylamine:diphosphate phospho-alpha-D-ribosyltransferase (glutamate-amidating) (EC 2.4.2.14), encoded by ATSus_1_4G46080.
- H2O, water + Glutamine + 5-Phosphoribosyl 1-pyrophosphate + 0.00647396 prot_G01141 => Diphosphate, Pyrophosphate + Glutamate + 5-phospho-beta-D-ribosylaminium in the chloroplast. 5-phosphoribosylamine:diphosphate phospho-alpha-D-ribosyltransferase (glutamate-amidating) (reversible) (EC 2.4.2.14), encoded by ATSus_1_4G46080.
- H2O, water + Adenosine 5-triphosphate + Glutamine + Xanthosine 5'-phosphate + 0.447505 prot_standard => Adenosine 5-monophosphate + Diphosphate, Pyrophosphate + Glutamate + 2 H+, proton + GMP in the chloroplast. xanthosine-5'-phosphate:L-glutamine amido-ligase (AMP-forming) (EC 6.3.5.2), no gene assigned. Evidence and GPR from Uniprot or BRENDA
- H+, proton + 5-amino-1-(5-phosphonato-D-ribosyl)imidazolium-4-carboxylate + 0.209747 prot_G00587 => 5-Aminoimidazole ribonucleotide + CO2, carbon dioxide in the chloroplast. 1-(5-phospho-D-ribosyl)-5-amino-4-imidazolecarboxylate carboxy-lyase (EC 4.1.1.21), encoded by ATSus_1_2G36620.
- 5-Aminoimidazole ribonucleotide + CO2, carbon dioxide + 0.209747 prot_G00587 => H+, proton + 5-amino-1-(5-phosphonato-D-ribosyl)imidazolium-4-carboxylate in the chloroplast. 1-(5-phospho-D-ribosyl)-5-amino-4-imidazolecarboxylate carboxy-lyase (reversible) (EC 4.1.1.21), encoded by ATSus_1_2G36620.
- H2O, water + ADP-ribose + 1.50063 prot_Q9SZ63 => Adenosine 5-monophosphate + 2 H+, proton + alpha-D-Ribose 1-phosphate in the chloroplast. rxn01375 (EC 3.6.1.21), encoded by At4g11980. Imported from aragem model, gpr from Uniprot
- Adenosine 5-triphosphate + Xanthosine 5'-phosphate + Ammonia + 0.447505 prot_standard => Adenosine 5-monophosphate + Diphosphate, Pyrophosphate + 2 H+, proton + GMP in the chloroplast. xanthosine-5'-phosphate:ammonia ligase (AMP-forming) (EC 6.3.5.2), no gene assigned. Evidence and GPR from Uniprot or BRENDA
- Adenosine 5-triphosphate + dADP + 0.00284732 prot_G01516 => Adenosine 5-diphosphate + dATP in the chloroplast. ATP:dADP phosphotransferase (EC 2.7.4.6), encoded by ATSus_1_5G61830.
- Adenosine 5-triphosphate + Guanosine triphosphate + 0.174355 prot_Q9SYH1 => Adenosine 5-monophosphate + Guanosine 3'-diphosphate 5'-triphosphate in the chloroplast. ATP:GTP 3'-diphosphotransferase (EC 2.7.6.5), encoded by At1g54130. Imported from aragem model, gpr from Uniprot
- Adenosine 5-triphosphate + Guanosine triphosphate + 0.172887 prot_Q9LVJ3 => Adenosine 5-monophosphate + Guanosine 3'-diphosphate 5'-triphosphate in the chloroplast. ATP:GTP 3'-diphosphotransferase (EC 2.7.6.5), encoded by At3g14050. Imported from aragem model, gpr from Uniprot
- Adenosine 5-triphosphate + Guanosine triphosphate + 0.145621 prot_Q84R11 => Adenosine 5-monophosphate + Guanosine 3'-diphosphate 5'-triphosphate in the chloroplast. ATP:GTP 3'-diphosphotransferase (EC 2.7.6.5), encoded by At3g17470. Imported from aragem model, gpr from Uniprot
- Adenosine 5-triphosphate + Guanosine triphosphate + 0.215857 prot_F4JHA2 => Adenosine 5-monophosphate + Guanosine 3'-diphosphate 5'-triphosphate in the chloroplast. ATP:GTP 3'-diphosphotransferase (EC 2.7.6.5), encoded by At4g02260. Imported from aragem model, gpr from Uniprot
- Adenosine 5-triphosphate + Formate + 5-phosphoribosylglycineamide + 0.447505 prot_standard => Adenosine 5-diphosphate + Orthophosphate + H+, proton + 5-phosphoribosyl-formylglycinamide in the chloroplast. formate:N1-(5-phospho-beta-D-ribosyl)glycinamide ligase (ADP-forming) (EC 6.3.1.21), no gene assigned. Evidence and GPR from Uniprot or BRENDA
- adenylo-succinate + 1.82533 prot_G00345 => Adenosine 5-monophosphate + Fumarate in the chloroplast. N6-(1,2-dicarboxyethyl)AMP AMP-lyase (fumarate-forming) (EC 4.3.2.2), encoded by ATSus_1_1G41520.
- adenylo-succinate + 1.85419 prot_G01046 => Adenosine 5-monophosphate + Fumarate in the chloroplast. N6-(1,2-dicarboxyethyl)AMP AMP-lyase (fumarate-forming) (EC 4.3.2.2), encoded by ATSus_1_4G25750.

Genes: ATSus_1_3G53190, ATSus_1_5G35520, At1g27450, ATSus_1_5G61830, At3g06200, At1g54130, At3g14050, At3g17470, At4g02260, At2g14750, At4g39940, At5g67520, At2g42070, At4g11980, At5g51820, ATSus_1_2G16630, ATSus_1_4G42090, ATSus_1_4G46080, ATSus_1_1G41520, ATSus_1_4G25750, ATSus_1_2G34090, At4g11010, At4g23900, At5g63310, ATSus_1_2G36620